SRR9275060.asm1 (Gibbons-Lab/2021_microbiome_course_data): Methylglyoxal Metabolism
Organism: an organism or community that the file does not name
5 reactions and 6 genes.
The model file names no subsystems; reactions are grouped by the subsystem or pathway that their identifiers have in BiGG, VMH, KEGG or MetaCyc, so a group may be only a fragment of its pathway.

1. Aminoacetone:oxygen oxidoreductase(deaminating)(flavin-containing) (AACTOOR), EC 1.4.3.21, 1.4.3.4, 1.4.3.6
   Aminoacetone + H2O + O2 -> Hydrogen peroxide + Methylglyoxal + Ammonium  (cytosol)

2. Aldose reductase (methylglyoxal) (ALR2), EC 1.1.1.-
   H+ + Methylglyoxal + NADPH -> Acetol cytosol + NADP+  (cytosol)
   Genes: k141_146_8 or k141_56_79 or k141_93_128 or k141_99_3

3. Hydroxyacylglutathione hydrolase (GLYOX), EC 3.1.2.6
   H2O + (R)-S-Lactoylglutathione -> Reduced glutathione + H+ + D-Lactate  (cytosol)
   Genes: k141_39_68

4. Lacaldehyde reductase (R-propane-1,2-diol forming) (LCARR), EC 1.1.1.77
   H+ + D-Lactaldehyde + NADH <-> (R)-Propane-1,2-diol + NAD+  (cytosol)
   Genes: k141_56_69

5. Methylglyoxal synthase (MGSA), EC 4.2.3.3
   Dihydroxyacetone phosphate -> Methylglyoxal + Phosphate  (cytosol)
   Genes: none (spontaneous)